Biosynthesis of nucleotide sugars - Methanohalophilus halophilus
KEGG pathway mhaz01250
Organism: Methanohalophilus halophilus (Prokaryotes > Archaea > Methanobacteriota > Methanohalophilus)
The steps and any description are KEGG's general ones. This genome's genes are matched to them by orthology.
Class: Pathway map

## UDP-GlcNAc biosynthesis, prokaryotes, Fru-6P => UDP-GlcNAc (module M00909, complete in this genome)
1) D-Fructose 6-phosphate => D-Glucosamine 6-phosphate. L-Glutamine + D-Fructose 6-phosphate <=> L-Glutamate + D-Glucosamine 6-phosphate (R00768, EC 2.6.1.16). Catalysed by glutamine---fructose-6-phosphate transaminase (isomerizing): BHR79_03145.
2) D-Glucosamine 6-phosphate => alpha-D-Glucosamine 1-phosphate. alpha-D-Glucosamine 1-phosphate <=> D-Glucosamine 6-phosphate (R02060, EC 5.4.2.10). Catalysed by phosphoglucosamine mutase: BHR79_03140.
3) alpha-D-Glucosamine 1-phosphate => N-Acetyl-alpha-D-glucosamine 1-phosphate. Acetyl-CoA + alpha-D-Glucosamine 1-phosphate <=> CoA + N-Acetyl-alpha-D-glucosamine 1-phosphate (R05332, EC 2.3.1.157). Catalysed by UDP-N-acetylglucosamine diphosphorylase / glucose-1-phosphate thymidylyltransferase / UDP-N-acetylgalactosamine diphosphorylase / glucosamine-1-phosphate N-acetyltransferase / galactosamine-1-phosphate N-acetyltransferase: BHR79_03135.
4) N-Acetyl-alpha-D-glucosamine 1-phosphate => UDP-N-acetyl-alpha-D-glucosamine. UTP + N-Acetyl-alpha-D-glucosamine 1-phosphate <=> Diphosphate + UDP-N-acetyl-alpha-D-glucosamine (R00416, EC 2.7.7.23). Catalysed by UDP-N-acetylglucosamine diphosphorylase / glucose-1-phosphate thymidylyltransferase / UDP-N-acetylgalactosamine diphosphorylase / glucosamine-1-phosphate N-acetyltransferase / galactosamine-1-phosphate N-acetyltransferase: BHR79_03135.

## GDP-Man biosynthesis, Fru-6P => GDP-Man (module M01000, complete in this genome)
1) D-Fructose 6-phosphate <=> D-Mannose 6-phosphate. D-Mannose 6-phosphate <=> D-Fructose 6-phosphate (R00772, EC 5.3.1.8). Catalysed by mannose-6-phosphate isomerase: BHR79_03020.
2) D-Mannose 6-phosphate <=> D-Mannose 1-phosphate (R01818, EC 5.4.2.8). Catalysed by phosphomannomutase / phosphoglucomutase: BHR79_01995.
3) D-Mannose 1-phosphate => GDP-mannose. GTP + D-Mannose 1-phosphate <=> Diphosphate + GDP-mannose (R00885, EC 2.7.7.13). Catalysed by mannose-1-phosphate guanylyltransferase: BHR79_01455.

## UDP-GalNAc biosynthesis, Fru-6P => UDP-GalNAc (module M01002, partly present)
1) D-Fructose 6-phosphate => D-Glucosamine 6-phosphate. Reaction R00768 (BHR79_03145), as in step 1 of module M00909.
2) D-Glucosamine 6-phosphate <=> D-Galactosamine 6-phosphate. Reaction R12220. No gene is listed for this step.
3) D-Galactosamine 6-phosphate => alpha-D-Galactosamine 1-phosphate. Reaction R12221. No gene is listed for this step.
4) alpha-D-Galactosamine 1-phosphate => N-Acetyl-alpha-D-galactosamine 1-phosphate. Acetyl-CoA + alpha-D-Galactosamine 1-phosphate <=> CoA + N-Acetyl-alpha-D-galactosamine 1-phosphate (R12242, EC 2.3.1.276). Catalysed by UDP-N-acetylglucosamine diphosphorylase / glucose-1-phosphate thymidylyltransferase / UDP-N-acetylgalactosamine diphosphorylase / glucosamine-1-phosphate N-acetyltransferase / galactosamine-1-phosphate N-acetyltransferase: BHR79_03135.
5) N-Acetyl-alpha-D-galactosamine 1-phosphate => UDP-N-acetyl-D-galactosamine. UTP + N-Acetyl-alpha-D-galactosamine 1-phosphate <=> Diphosphate + UDP-N-acetyl-D-galactosamine (R10183, EC 2.7.7.83). Catalysed by UDP-N-acetylglucosamine diphosphorylase / glucose-1-phosphate thymidylyltransferase / UDP-N-acetylgalactosamine diphosphorylase / glucosamine-1-phosphate N-acetyltransferase / galactosamine-1-phosphate N-acetyltransferase: BHR79_03135.

## UDP-Glc biosynthesis, Glc => UDP-Glc (module M00549, partly present)
1) alpha-D-Glucose => alpha-D-Glucose 6-phosphate. Reaction R01786 or R02189. No gene is listed for this step.
2) alpha-D-Glucose 6-phosphate => D-Glucose 1-phosphate. D-Glucose 1-phosphate <=> alpha-D-Glucose 6-phosphate (R00959, EC 5.4.2.2). Catalysed by phosphomannomutase / phosphoglucomutase: BHR79_01995.
3) D-Glucose 1-phosphate => UDP-glucose. UTP + D-Glucose 1-phosphate <=> Diphosphate + UDP-glucose (R00289, EC 2.7.7.9). Catalysed by UTP--glucose-1-phosphate uridylyltransferase: BHR79_02855.

## Further reactions
* N-Acetyl-D-mannosamine 6-phosphate => N-Acetylneuraminate 9-phosphate. N-Acetylneuraminate 9-phosphate + Orthophosphate <=> N-Acetyl-D-mannosamine 6-phosphate + Phosphoenolpyruvate + H2O (R04435, EC 2.5.1.56, 2.5.1.57). Catalysed by sialic acid synthase: BHR79_03025.
* D-Glucose 1-phosphate => dTDP-glucose. dTTP + D-Glucose 1-phosphate <=> Diphosphate + dTDP-glucose (R02328, EC 2.7.7.24). Catalysed by glucose-1-phosphate thymidylyltransferase: BHR79_03150; UDP-N-acetylglucosamine diphosphorylase / glucose-1-phosphate thymidylyltransferase / UDP-N-acetylgalactosamine diphosphorylase / glucosamine-1-phosphate N-acetyltransferase / galactosamine-1-phosphate N-acetyltransferase: BHR79_03135.
* UDP-2,3-diacetamido-2,3-dideoxy-alpha-D-glucuronate <=> UDP-2,3-diacetamido-2,3-dideoxy-alpha-D-mannuronate (R09600, EC 5.1.3.23). Catalysed by UDP-GlcNAc3NAcA epimerase: BHR79_03050.
* D-Mannose 6-phosphate => 3-Deoxy-D-glycero-D-galacto-non-2-ulopyranosonate 9-phosphate. Phosphoenolpyruvate + D-Mannose 6-phosphate + H2O <=> 3-Deoxy-D-glycero-D-galacto-non-2-ulopyranosonate 9-phosphate + Orthophosphate (R11439, EC 2.5.1.132). Catalysed by sialic acid synthase: BHR79_03025.
* UDP-glucose => UDP-glucuronate. UDP-glucose + H2O + 2 NAD+ <=> UDP-glucuronate + 2 NADH + 2 H+ (R00286, EC 1.1.1.22). Catalysed by UDPglucose 6-dehydrogenase: BHR79_04000.
* alpha-D-Galactose 1-phosphate => UDP-alpha-D-galactose. UDP-glucose + alpha-D-Galactose 1-phosphate <=> D-Glucose 1-phosphate + UDP-alpha-D-galactose (R00955, EC 2.7.7.12). Catalysed by UDPglucose--hexose-1-phosphate uridylyltransferase: BHR79_09725.
* UDP-glucose <=> UDP-alpha-D-galactose (R00291, EC 5.1.3.2). Catalysed by UDP-glucose 4-epimerase: BHR79_02990.

## Modules complete in this genome
* UDP-GlcNAc biosynthesis, prokaryotes, Fru-6P => UDP-GlcNAc (M00909)
* GDP-Man biosynthesis, Fru-6P => GDP-Man (M01000)
